Cardiolipin Biosynthesis CL(a-13:0/i-14:0/i-15:0/17:0) (PW524381)

Organism: Mus musculus
Category: Metabolic
Propagated by homology from PW398302

Description:
Cardiolipin (CL) is an important component of the inner mitochondrial membrane where it constitutes about 20% of the total lipid composition. It is essential for the optimal function of numerous enzymes that are involved in mitochondrial energy metabolism (Wikipedia). Cardiolipin biosynthesis occurs mainly in the mitochondria, but there also exists an alternative synthesis route for CDP-diacylglycerol that takes place in the endoplasmic reticulum. This second route may supplement this pathway. All membrane-localized enzymes are coloured dark green in the image. First, dihydroxyacetone phosphate (or glycerone phosphate) from glycolysis is used by the cytosolic enzyme glycerol-3-phosphate dehydrogenase [NAD(+)] to synthesize sn-glycerol 3-phosphate. Second, the mitochondrial outer membrane enzyme glycerol-3-phosphate acyltransferase esterifies an acyl-group to the sn-1 position of sn-glycerol 3-phosphate to form 1-acyl-sn-glycerol 3-phosphate (lysophosphatidic acid or LPA). Third, the enzyme 1-acyl-sn-glycerol-3-phosphate acyltransferase converts LPA into phosphatidic acid (PA or 1,2-diacyl-sn-glycerol 3-phosphate) by esterifying an acyl-group to the sn-2 position of the glycerol backbone. PA is then transferred to the inner mitochondrial membrane to continue cardiolipin synthesis. Fourth, magnesium-dependent phosphatidate cytidylyltransferase catalyzes the conversion of PA into CDP-diacylglycerol. Fifth, CDP-diacylglycerol--glycerol-3-phosphate 3-phosphatidyltransferase synthesizes phosphatidylglycerophosphate (PGP). Sixth, phosphatidylglycerophosphatase and protein-tyrosine phosphatase dephosphorylates PGP to form phosphatidylglycerol (PG). Last, cardiolipin synthase catalyzes the synthesis of cardiolipin by transferring a phosphatidyl group from a second CDP-diacylglycerol to PG. It requires a divalent metal cation cofactor.

Reactions among these elements:
1. Dihydroxyacetone phosphate + NADH => Glycerol 3-phosphate + NAD; catalyst: Glycerol-3-phosphate dehydrogenase [NAD(+)], cytoplasmic (Gpd1)
2. Anteisotridecanoyl-CoA + Glycerol 3-phosphate => Coenzyme A + LysoPA(a-13:0/0:0); catalyst: Glycerol-3-phosphate acyltransferase
3. LysoPA(a-13:0/0:0) + Isotetradecanoyl-CoA => PA(a-13:0/i-14:0) + Coenzyme A; catalyst: 1-Acyl-sn-glycerol-3-phosphate acyltransferase epsilon
4. Cytidine triphosphate + PA(a-13:0/i-14:0) => Pyrophosphate + CDP-DG(a-13:0/i-14:0); catalyst: Phosphatidate cytidylyltransferase 2
5. CDP-DG(a-13:0/i-14:0) + Glycerol 3-phosphate => PGP(a-13:0/i-14:0) + Cytidine monophosphate; catalyst: CDP-diacylglycerol--glycerol-3-phosphate 3-phosphatidyltransferase, mitochondrial

Proteins:
Glycerol-3-phosphate dehydrogenase [NAD(+)], cytoplasmic (Gpd1, P13707); Glycerol-3-phosphate dehydrogenase [NAD(+)], cytoplasmic (Gpd1, Q5DTS5); 1-Acyl-sn-glycerol-3-phosphate acyltransferase epsilon (Agpat5, Q9D1E8); 1-acyl-sn-glycerol-3-phosphate acyltransferase epsilon (Agpat5, Q8CGN6); Phosphatidate cytidylyltransferase 2 (Cds2, Q99L43); Phosphatidate cytidylyltransferase 2 (Cds2, Q6NSU1); CDP-diacylglycerol--glycerol-3-phosphate 3-phosphatidyltransferase, mitochondrial (Pgs1, Q8BHF7); CDP-diacylglycerol--glycerol-3-phosphate 3-phosphatidyltransferase, mitochondrial (Pgs1, Q8R4R7); Phosphatidylglycerophosphatase and protein-tyrosine phosphatase 1 (Ptpmt1, Q66GT5); Phosphatidylglycerophosphatase and protein-tyrosine phosphatase 1 (Ptpmt1, Q9D622); Glycerol-3-phosphate acyltransferase; Cardiolipin synthase

Genes in the diagram:
Gpam, Crls1

Metabolites:
Anteisotridecanoyl-CoA; CDP-DG(a-13:0/i-14:0); Coenzyme A; Cytidine monophosphate; Cytidine triphosphate; Dihydroxyacetone phosphate; Glycerol 3-phosphate; Hydrogen Ion; Isotetradecanoyl-CoA; LysoPA(a-13:0/0:0); NAD; NADH; PA(a-13:0/i-14:0); PG(16:0/16:0); PGP(a-13:0/i-14:0); Phosphate; Pyrophosphate; Water